KBase model GCF_000747525.1: Glyoxylate and dicarboxylate metabolism
Organism: Sphingobacterium sp. ML3W
13 reactions and 15 genes.
The model file names no subsystems; reactions are grouped by the subsystem or pathway that their identifiers have in BiGG, VMH, KEGG or MetaCyc, so a group may be only a fragment of its pathway.

reaction | equation | compartment | EC | gene rule | PMID
(R)-Glycerate:NAD+ oxidoreductase | NAD + Glycerate ⇌ NADH + H+ + Tartronate semialdehyde | cytosol | 1.1.1.60 | KO02_RS18155 | -
hydroxypyruvate aldose-ketose-isomerase | Hydroxypyruvate ⇌ Tartronate semialdehyde | cytosol | 5.3.1.22 | KO02_RS06095 | -
(R)-Glycerate:NADP+ oxidoreductase | NADP + Glycerate ⇌ NADPH + H+ + Tartronate semialdehyde | cytosol | 1.1.1.60 | KO02_RS18155 | -
hydrogen-peroxide:hydrogen-peroxide oxidoreductase | 2 H2O2 → 2 H2O + O2 | cytosol | 1.11.1.21, 1.11.1.6 | KO02_RS10565 and KO02_RS12660 and KO02_RS18695 and KO02_RS19735 | -
4-hydroxy-2-oxoglutarate glyoxylate-lyase (pyruvate-forming) | 4-Hydroxy-2-oxoglutarate ⇌ Pyruvate + Glyoxalate | cytosol | 4.1.3.16, 4.1.3.42 | KO02_RS00030 | -
Glycolate:NADP+ oxidoreductase | NADP + Glycolate ⇌ NADPH + Glyoxalate + H+ | cytosol | 1.1.1.26, 1.1.1.79 | KO02_RS13520 and KO02_RS10075 | -
Glycolate:NAD+ oxidoreductase | NAD + Glycolate ⇌ NADH + Glyoxalate + H+ | cytosol | 1.1.1.26, 1.1.1.29, 1.1.99.14 | KO02_RS13520 and KO02_RS10075 | -
aldehyde dehydrogenase (glyoxylate, NAD) | H2O + NAD + Glyoxalate ⇌ NADH + 2 H+ + Oxalate | cytosol | - | KO02_RS13410 and KO02_RS09835 and KO02_RS18640 | -
glyoxylate carboxy-lyase (dimerizing; tartronate-semialdehyde-forming) | 2 Glyoxalate + H+ → CO2 + Tartronate semialdehyde | cytosol | 4.1.1.47 | - | -
L-Glutamate:ferredoxin oxidoreductase (transaminating) | 2 L-Glutamate + 2 Oxidizedferredoxin ⇌ 2-Oxoglutarate + L-Glutamine + 2 H+ + 2 Reducedferredoxin | cytosol | 1.4.7.1 | KO02_RS19085 and KO02_RS10760 | -
2-Phosphoglycolate phosphohydrolase | H2O + 2-Phosphoglycolate → Phosphate + Glycolate | cytosol | 3.1.3.18 | KO02_RS17870 | -
glycolaldehyde:NAD+ oxidoreductase | H2O + NAD + Glycolaldehyde → NADH + 2 H+ + Glycolate | cytosol | 1.2.1.21 | - | -
Formate:NAD+ oxidoreductase | NAD + Formate → NADH + CO2 | cytosol | 1.17.1.9, 1.2.1.2 | - | -